One subsystem of AGORA2 Staphylococcus aureus M1103, a genome-scale metabolic model of Staphylococcus aureus M1103, version 2.01: 10 reactions and 4 genes.

1. DCMP Deaminase, EC 3.5.4.12
   dCMP + Water + proton <-> dUMP + Ammonium  (cytosol)
   Genes: U5S_RS16055
   Rhea 22927; KEGG R01663; MetaNetX MNXR97185

2. 5-Nucleotidase (dUMP), EC 3.1.3.5, 3.1.3.89
   dUMP + Water -> Deoxyuridine + hydrogenphosphate  (cytosol)
   Genes: U5S_RS08160
   Rhea 29358; KEGG R02102; MetaNetX MNXR102028

3. 5-Nucleotidase (UMP), EC 3.1.3.5
   Water + UMP -> hydrogenphosphate + Uridine  (cytosol)
   Genes: U5S_RS08160
   Rhea 29362; KEGG R00963; MetaNetX MNXR102032

4. Pyrimidine-Nucleoside Phosphorylase (Uracil), EC 2.4.2.2, 2.4.2.3
   hydrogenphosphate + Uridine <-> alpha-D-Ribose 1-phosphate + uracil  (cytosol)
   Genes: U5S_RS05210
   Rhea 24391; KEGG R01876; MetaNetX MNXR103377

5. pyrimidine nucleoside phosphorylase cytosine, EC 2.4.2.2
   cytosine + alpha-D-Ribose 1-phosphate <-> Cytidine + hydrogenphosphate  (cytosol)
   Genes: U5S_RS05210
   MetaNetX MNXR4547

6. Cytidine Deaminase, EC 3.5.4.5
   Cytidine + Water + proton -> Ammonium + Uridine  (cytosol)
   Genes: U5S_RS15955
   Rhea 16072; KEGG R01878; MetaNetX MNXR97039

7. 5-Nucleotidase (dCMP), EC 3.1.3.5, 3.1.3.89
   dCMP + Water -> Deoxycytidine + hydrogenphosphate  (cytosol)
   Genes: U5S_RS08160
   Rhea 29366; KEGG R01664; MetaNetX MNXR102033

8. Deoxycytidine Deaminase, EC 3.5.4.5
   Deoxycytidine + Water + proton -> Deoxyuridine + Ammonium  (cytosol)
   Genes: U5S_RS15955
   Rhea 13436; KEGG R02485; MetaNetX MNXR97207

9. 5-Nucleotidase (CMP), EC 3.1.3.5, 3.1.3.91
   CMP + Water -> Cytidine + hydrogenphosphate  (cytosol)
   Genes: U5S_RS08160
   Rhea 29370; KEGG R00511; MetaNetX MNXR102034

10. 5-Nucleotidase (dTMP), EC 3.1.3.35, 3.1.3.5, 3.1.3.89
   dTMP + Water -> hydrogenphosphate + Thymidine  (cytosol)
   Genes: U5S_RS08160
   Rhea 11083; KEGG R01569; MetaNetX MNXR102035

Subsystem: Pyrimidine catabolism